Carbon fixation in photosynthetic organisms in Propionibacterium acnes 6609
Subsystem of Path2Models BMID000000142057, a genome-scale metabolic model of Propionibacterium acnes 6609. It holds 16 reactions and 18 genes.
The model assigns no subsystems; reactions are grouped by the KEGG pathway of their KEGG reaction, so a group may be only a fragment of its pathway. Arrows are two-way because the pipeline did not curate directions.

1. D-fructose-1,6-bisphosphate D-glyceraldehyde-3-phosphate-lyase (glycerone-phosphate-forming) (MNXR2184_i), EC 4.1.2.13
   D-fructofuranose 1,6-bisphosphate(4-) <-> D-glyceraldehyde 3-phosphate + glycerone phosphate  (intracellular)
   Genes: TIB1ST10_10235 or TIB1ST10_10295

2. D-glyceraldehyde-3-phosphate:NAD+ oxidoreductase (phosphorylating) (MNXR2549_i), EC 1.2.1.12, 1.2.1.13, 1.2.1.59
   H(+) + NADH(2-) + 3-phosphonato-D-glyceroyl phosphate(4-) <-> D-glyceraldehyde 3-phosphate + NAD(+) + phosphate  (intracellular)
   Genes: TIB1ST10_04215

3. D-glyceraldehyde-3-phosphate aldose-ketose-isomerase (MNXR5115_i), EC 5.3.1.1
   glycerone phosphate <-> D-glyceraldehyde 3-phosphate  (intracellular)
   Genes: TIB1ST10_04225

4. Sedoheptulose-7-phosphate:D-glyceraldehyde-3-phosphate glycolaldehyde transferase (MNXR56324_i), EC 2.2.1.1
   sedoheptulose 7-phosphate(2-) + D-glyceraldehyde 3-phosphate <-> D-xylulose 5-phosphate(2-) + D-ribose 5-phosphate  (intracellular)
   Genes: TIB1ST10_11805

5. D-ribose-5-phosphate aldose-ketose-isomerase (MNXR55894_i), EC 5.3.1.20, 5.3.1.6
   D-ribulose 5-phosphate(2-) <-> D-ribose 5-phosphate  (intracellular)
   Genes: TIB1ST10_08345 or TIB1ST10_11835

6. D-Ribulose-5-phosphate 3-epimerase (MNXR4653_i), EC 5.1.3.1
   D-xylulose 5-phosphate(2-) <-> D-ribulose 5-phosphate(2-)  (intracellular)
   Genes: TIB1ST10_06155

7. D-Fructose 6-phosphate:D-glyceraldehyde-3-phosphate glycolaldehyde transferase (MNXR35646_i), EC 2.2.1.1
   D-xylulose 5-phosphate(2-) + D-erythrose 4-phosphate(2-) <-> D-glyceraldehyde 3-phosphate + beta-D-fructofuranose 6-phosphate(2-)  (intracellular)
   Genes: TIB1ST10_11805

8. D-glyceraldehyde-3-phosphate:NADP+ oxidoreductase (phosphorylating) (MNXR2550_i), EC 1.2.1.13, 1.2.1.59
   H(+) + 3-phosphonato-D-glyceroyl phosphate(4-) + NADPH <-> NADP(+) + D-glyceraldehyde 3-phosphate + phosphate  (intracellular)
   Genes: TIB1ST10_04215

9. (S)-malate:NADP+ oxidoreductase (MNXR3468_i), EC 1.1.1.299, 1.1.1.82
   H(+) + oxaloacetate + NADPH <-> NADP(+) + (S)-malate  (intracellular)
   Genes: TIB1ST10_08945

10. (S)-malate:NAD+ oxidoreductase (MNXR3464_i), EC 1.1.1.299, 1.1.1.37, 1.1.1.38
   H(+) + NADH(2-) + oxaloacetate <-> NAD(+) + (S)-malate  (intracellular)
   Genes: TIB1ST10_08945

11. (S)-malate:NAD+ oxidoreductase (decarboxylating) (MNXR3470_i), EC 1.1.1.38, 1.1.1.39, 1.1.1.40, 4.1.1.3
   NAD(+) + (S)-malate <-> NADH(2-) + CO(2) + pyruvate  (intracellular)
   Genes: TIB1ST10_01610 or TIB1ST10_04590

12. ATP:pyruvate,phosphate phosphotransferase (MNXR4389_i), EC 2.7.9.1
   pyruvate + ATP + phosphate <-> H(+) + diphosphate(3-) + AMP + phosphoenolpyruvate  (intracellular)
   Genes: TIB1ST10_10410

13. L-Alanine:2-oxoglutarate aminotransferase (MNXR32635_i), EC 2.6.1.2
   pyruvate + L-glutamate <-> 2-oxoglutarate + L-alanine zwitterion  (intracellular)
   Genes: TIB1ST10_11550 or TIB1ST10_11590

14. D-Fructose-1,6-bisphosphate 1-phosphohydrolase (MNXR39683_i), EC 3.1.3.11
   H2O + D-fructofuranose 1,6-bisphosphate(4-) <-> beta-D-fructofuranose 6-phosphate(2-) + phosphate  (intracellular)
   Genes: TIB1ST10_00465 or TIB1ST10_00725 or TIB1ST10_11545

15. Sedoheptulose 1,7-bisphosphate D-glyceraldehyde-3-phosphate-lyase (MNXR2186_i), EC 4.1.2.-, 4.1.2.13
   D-erythrose 4-phosphate(2-) + glycerone phosphate <-> sedoheptulose 1,7-bisphosphate(4-)  (intracellular)
   Genes: TIB1ST10_10235 or TIB1ST10_10295

16. ATP:3-phospho-D-glycerate 1-phosphotransferase (MNXR4189_i), EC 2.7.2.3
   3-phosphonato-D-glyceroyl phosphate(4-) + ADP <-> 3-phospho-D-glycerate + ATP  (intracellular)
   Genes: TIB1ST10_04220

Genes: TIB1ST10_10235, TIB1ST10_10295, TIB1ST10_04215, TIB1ST10_04225, TIB1ST10_04220, TIB1ST10_08945, TIB1ST10_11805, TIB1ST10_08345, TIB1ST10_11835, TIB1ST10_06155, TIB1ST10_10410, TIB1ST10_01610, TIB1ST10_04590, TIB1ST10_00465, TIB1ST10_00725, TIB1ST10_11545, TIB1ST10_11550, TIB1ST10_11590